One subsystem of Path2Models BMID000000142486, a genome-scale metabolic model of Helicobacter pylori (strain 51): 3 reactions and 1 gene.
The model assigns no subsystems; reactions are grouped by the KEGG pathway of their KEGG reaction, so a group may be only a fragment of its pathway. Arrows are two-way because the pipeline did not curate directions.

1. L-Valine:2-oxoglutarate aminotransferase, EC 2.6.1.42, 2.6.1.6
   3-methyl-2-oxobutanoate + L-glutamate <=> L-valine zwitterion + 2-oxoglutarate  (intracellular)
   Genes: KHP_1319

2. L-Isoleucine:2-oxoglutarate aminotransferase, EC 2.6.1.42, 2.6.1.67
   2-oxoglutarate + L-isoleucine zwitterion <=> (S)-3-methyl-2-oxovalerate + L-glutamate  (intracellular)
   Genes: KHP_1319

3. L-Leucine:2-oxoglutarate aminotransferase, EC 2.6.1.42, 2.6.1.6, 2.6.1.67
   4-methyl-2-oxopentanoate + L-glutamate <=> L-leucine zwitterion + 2-oxoglutarate  (intracellular)
   Genes: KHP_1319

Subsystem: Glucosinolate biosynthesis